EMBL GEMs Lactobacillus amylovorus 30SC: Glycolysis / Gluconeogenesis
Organism: Lactobacillus amylovorus 30SC
20 reactions and 27 genes.
The model file names no subsystems; reactions are grouped by the subsystem or pathway that their identifiers have in BiGG, VMH, KEGG or MetaCyc, so a group may be only a fragment of its pathway.

1. Alcohol dehydrogenase (ethanol, NADP), EC 1.1.1.1, 1.1.1.184, 1.1.1.2
   Ethanol + Nicotinamide adenine dinucleotide phosphate <-> Acetaldehyde + H+ + Nicotinamide adenine dinucleotide phosphate - reduced  (cytosol)
   Genes: WP_081456861.1

2. Enolase, EC 4.2.1.11
   D-Glycerate 2-phosphate <-> H2O + Phosphoenolpyruvate  (cytosol)
   Genes: WP_013437707.1 or WP_013641592.1

3. Pyruvate kinase, EC 2.7.1.40
   ADP + H+ + Phosphoenolpyruvate -> ATP + Pyruvate  (cytosol)
   Genes: WP_013437765.1

4. L-lactate dehydrogenase, EC 1.1.1.27
   L-Lactate + Nicotinamide adenine dinucleotide <-> H+ + Nicotinamide adenine dinucleotide - reduced + Pyruvate  (cytosol)
   Genes: WP_013437112.1 or WP_013438386.1 or WP_013642336.1

5. Glucose 6 phosphate isomerase, EC 5.3.1.9
   Beta D glucose 6 phosphate <-> D-Fructose 6-phosphate  (cytosol)

6. Fructose 6-phosphate aldolase, EC 4.1.2
   D-Fructose 6-phosphate <-> Dihydroxyacetone + Glyceraldehyde 3-phosphate  (cytosol)

7. Fructose-bisphosphate aldolase, EC 4.1.2.13
   D-Fructose 1,6-bisphosphate <-> Dihydroxyacetone phosphate + Glyceraldehyde 3-phosphate  (cytosol)
   Genes: WP_013438491.1

8. Triose-phosphate isomerase, EC 5.3.1.1
   Dihydroxyacetone phosphate <-> Glyceraldehyde 3-phosphate  (cytosol)
   Genes: WP_013437505.1 or WP_013641672.1

9. Glyceraldehyde-3-phosphate dehydrogenase, EC 1.2.1.59
   Glyceraldehyde 3-phosphate + Nicotinamide adenine dinucleotide + Phosphate <-> 3-Phospho-D-glyceroyl phosphate + H+ + Nicotinamide adenine dinucleotide - reduced  (cytosol)
   Genes: WP_013437503.1

10. Phosphoglycerate kinase, EC 2.7.2.3
   3-Phospho-D-glycerate + ATP <-> 3-Phospho-D-glyceroyl phosphate + ADP  (cytosol)
   Genes: WP_013641672.1

11. Phosphofructokinase, EC 2.7.1.11
   ATP + D-Fructose 6-phosphate -> ADP + D-Fructose 1,6-bisphosphate + H+  (cytosol)
   Genes: WP_013437764.1

12. Glucose-6-phosphate isomerase, EC 5.3.1.9
   D-Glucose 6-phosphate <-> D-Fructose 6-phosphate  (cytosol)
   Genes: WP_013437574.1

13. Phosphoglycerate mutase, EC 5.4.2.12
   D-Glycerate 2-phosphate <-> 3-Phospho-D-glycerate  (cytosol)
   Genes: WP_013436895.1 or WP_013437040.1 or WP_013641739.1 or WP_013642401.1 or WP_022087467.1

14. Glucose-6-phosphate phosphatase, EC 3.1.3.9
   D-Glucose 6-phosphate + H2O -> D-Glucose + Phosphate  (cytosol)
   Genes: WP_013437407.1 or WP_013438057.1

15. Hexokinase (D-glucose:ATP), EC 2.7.1.2
   ATP + D-Glucose -> ADP + D-Glucose 6-phosphate + H+  (cytosol)

16. 1,4-alpha-glucan branching enzyme (glycogen -> bglycogen), EC 2.4.1.18
   Glycogen -> Branching glycogen  (cytosol)
   Genes: WP_013641661.1

17. Glycogen phosphorylase, EC 2.4.1.1
   Branching glycogen + Phosphate -> D-Glucose 1-phosphate  (cytosol)
   Genes: WP_041808277.1

18. Glucose-1-phosphate adenylyltransferase, EC 2.7.7.27
   ATP + D-Glucose 1-phosphate + H+ -> ADPglucose + Diphosphate  (cytosol)
   Genes: WP_013437485.1 or WP_013641662.1 or WP_013642436.1

19. Glycogen synthase (ADPGlc), EC 2.4.1.21
   ADPglucose -> ADP + Glycogen + H+  (cytosol)
   Genes: WP_013437347.1 or WP_022087384.1

20. Glycogen phosphorylase
   Glycogen + Phosphate -> D-Glucose 1-phosphate  (cytosol)
   Genes: WP_013641661.1 or WP_041808277.1